One subsystem of EMBL GEMs Bifidobacterium angulatum DSM 20098 JCM 7096, a genome-scale metabolic model of Bifidobacterium angulatum DSM 20098 JCM 7096: 6 reactions and 2 genes.
The model file names no subsystems; reactions are grouped by the subsystem or pathway that their identifiers have in BiGG, VMH, KEGG or MetaCyc, so a group may be only a fragment of its pathway.

1. 4 hydroxyphenylacetate 3 monooxygenase FADH2, EC 1.14.14.9
   FADH2 + O2 + 4-Hydroxyphenylacetate -> FAD + H2O + 3-4-Dihydroxyphenylacetate  (cytosol)

2. 3 4 dihydroxyphenylacetate 2 3 dioxygenase, EC 1.13.11.15
   O2 + 3-4-Dihydroxyphenylacetate -> H+ + 2-Hydroxy-5-carboxymethylmuconate-Semialdehyde  (cytosol)

3. 5 carboxymethyl 2 hydroxymuconate delta isomerase, EC 5.3.3.10
   5-Carboxymethyl-2-hydroxymuconate -> 5-Carboxy-2-oxohept-3-enedioate  (cytosol)

4. 5 carboxy 2 oxohept 3 enedioate decarboxylation
   H+ + 5-Carboxy-2-oxohept-3-enedioate -> CO2 + 2-Hydroxyhepta-2-4-dienedioate  (cytosol)
   Genes: BBAG_RS07295 [WP_003825049_1]

5. 2hh24dd hydratase
   H2O + 2-Hydroxyhepta-2-4-dienedioate -> 4-Hydroxy-2-ketopimelate  (cytosol)

6. 4h2kpi Lyase, EC 4.1.2.52
   4-Hydroxy-2-ketopimelate -> Pyruvate + Succinic semialdehyde  (cytosol)
   Genes: BBAG_RS00890 [WP_003827417_1]

Genes: BBAG_RS00890, BBAG_RS07295

Subsystem: 4 hydroxyphenylacetate catabolism